ecModel (SysBioChalmers/EnzymeConstrained_humanModels): Transport reactions (part 12 of 15)
Organism: Homo sapiens
3174 reactions and 329 genes.

2436. Transport by Monocarboxylate Transporter-2 into Extracellular Space (reversible) (2OBUTt_REV)
   2-oxobutyrate [cytosol] + H+ [cytosol] -> H+ [extracellular] + 2-oxobutyrate [extracellular]
   Genes: SLC16A7

2437. Transport by Monocarboxylate Transporter-2 into Extracellular Space (2OBUTt)
   H+ [extracellular] + 2-oxobutyrate [extracellular] -> 2-oxobutyrate [cytosol] + H+ [cytosol]
   Genes: SLC16A7

2438. HMR_6332
   ATP [mitochondria] + dADP [cytosol] -> ATP [cytosol] + dADP [mitochondria]
   Genes: SLC25A19

2439. HMR_7804
   dADP [mitochondria] + dCDP [cytosol] -> dADP [cytosol] + dCDP [mitochondria]
   Genes: SLC25A19

2440. HMR_6335
   ADP [mitochondria] + dADP [cytosol] -> ADP [cytosol] + dADP [mitochondria]
   Genes: SLC25A19

2441. HMR_7806
   dADP [mitochondria] + dGDP [cytosol] -> dADP [cytosol] + dGDP [mitochondria]
   Genes: SLC25A19

2442. HMR_7812
   dADP [cytosol] + dUDP [mitochondria] -> dADP [mitochondria] + dUDP [cytosol]
   Genes: SLC25A19

2443. HMR_7831
   dADP [mitochondria] + dUTP [cytosol] -> dADP [cytosol] + dUTP [mitochondria]
   Genes: SLC25A19

2444. HMR_7820
   dADP [cytosol] + dTDP [mitochondria] -> dADP [mitochondria] + dTDP [cytosol]
   Genes: SLC25A19

2445. HMR_7838
   dADP [mitochondria] + dTTP [cytosol] -> dADP [cytosol] + dTTP [mitochondria]
   Genes: SLC25A19

2446. (reversible) (HMR_7804_REV)
   dADP [cytosol] + dCDP [mitochondria] -> dADP [mitochondria] + dCDP [cytosol]
   Genes: SLC25A19

2447. HMR_7844
   dADP [mitochondria] + dCTP [cytosol] -> dADP [cytosol] + dCTP [mitochondria]
   Genes: SLC25A19

2448. (reversible) (HMR_7806_REV)
   dADP [cytosol] + dGDP [mitochondria] -> dADP [mitochondria] + dGDP [cytosol]
   Genes: SLC25A19

2449. HMR_7847
   dADP [mitochondria] + dGTP [cytosol] -> dADP [cytosol] + dGTP [mitochondria]
   Genes: SLC25A19

2450. HMR_7854
   dADP [mitochondria] + dATP [cytosol] -> dADP [cytosol] + dATP [mitochondria]
   Genes: SLC25A19

2451. (reversible) (HMR_7812_REV)
   dADP [mitochondria] + dUDP [cytosol] -> dADP [cytosol] + dUDP [mitochondria]
   Genes: SLC25A19

2452. HMR_7808
   dTDP [cytosol] + dUDP [mitochondria] -> dTDP [mitochondria] + dUDP [cytosol]
   Genes: SLC25A19

2453. HMR_7818
   dGDP [cytosol] + dTDP [mitochondria] -> dGDP [mitochondria] + dTDP [cytosol]
   Genes: SLC25A19

2454. HMR_7829
   dGDP [mitochondria] + dUTP [cytosol] -> dGDP [cytosol] + dUTP [mitochondria]
   Genes: SLC25A19

2455. HMR_6333
   ATP [mitochondria] + dGDP [cytosol] -> ATP [cytosol] + dGDP [mitochondria]
   Genes: SLC25A19

2456. HMR_7837
   dGDP [mitochondria] + dTTP [cytosol] -> dGDP [cytosol] + dTTP [mitochondria]
   Genes: SLC25A19

2457. HMR_6336
   ADP [mitochondria] + dGDP [cytosol] -> ADP [cytosol] + dGDP [mitochondria]
   Genes: SLC25A19

2458. HMR_7843
   dCTP [cytosol] + dGDP [mitochondria] -> dCTP [mitochondria] + dGDP [cytosol]
   Genes: SLC25A19

2459. HMR_7810
   dGDP [cytosol] + dUDP [mitochondria] -> dGDP [mitochondria] + dUDP [cytosol]
   Genes: SLC25A19

2460. HMR_7851
   dGDP [mitochondria] + dGTP [cytosol] -> dGDP [cytosol] + dGTP [mitochondria]
   Genes: SLC25A19

2461. HMR_7824
   dCDP [mitochondria] + dGDP [cytosol] -> dCDP [cytosol] + dGDP [mitochondria]
   Genes: SLC25A19

2462. HMR_7814
   dCDP [cytosol] + dUDP [mitochondria] -> dCDP [mitochondria] + dUDP [cytosol]
   Genes: SLC25A19

2463. HMR_7830
   dATP [cytosol] + dCDP [mitochondria] -> dATP [mitochondria] + dCDP [cytosol]
   Genes: SLC25A19

2464. HMR_7822
   dCDP [cytosol] + dTDP [mitochondria] -> dCDP [mitochondria] + dTDP [cytosol]
   Genes: SLC25A19

2465. HMR_7832
   dCDP [mitochondria] + dUTP [cytosol] -> dCDP [cytosol] + dUTP [mitochondria]
   Genes: SLC25A19

2466. HMR_7825
   ADP [mitochondria] + dCDP [cytosol] -> ADP [cytosol] + dCDP [mitochondria]
   Genes: SLC25A19

2467. HMR_7840
   dCDP [mitochondria] + dTTP [cytosol] -> dCDP [cytosol] + dTTP [mitochondria]
   Genes: SLC25A19

2468. HMR_7826
   ATP [mitochondria] + dCDP [cytosol] -> ATP [cytosol] + dCDP [mitochondria]
   Genes: SLC25A19

2469. HMR_7841
   dCDP [mitochondria] + dCTP [cytosol] -> dCDP [cytosol] + dCTP [mitochondria]
   Genes: SLC25A19

2470. (reversible) (HMR_7824_REV)
   dCDP [cytosol] + dGDP [mitochondria] -> dCDP [mitochondria] + dGDP [cytosol]
   Genes: SLC25A19

2471. HMR_7852
   dCDP [mitochondria] + dGTP [cytosol] -> dCDP [cytosol] + dGTP [mitochondria]
   Genes: SLC25A19

2472. (reversible) (HMR_7814_REV)
   dCDP [mitochondria] + dUDP [cytosol] -> dCDP [cytosol] + dUDP [mitochondria]
   Genes: SLC25A19

2473. HMR_7828
   dUDP [mitochondria] + dUTP [cytosol] -> dUDP [cytosol] + dUTP [mitochondria]
   Genes: SLC25A19

2474. HMR_6334
   ATP [mitochondria] + dUDP [cytosol] -> ATP [cytosol] + dUDP [mitochondria]
   Genes: SLC25A19

2475. HMR_7835
   dTTP [cytosol] + dUDP [mitochondria] -> dTTP [mitochondria] + dUDP [cytosol]
   Genes: SLC25A19

2476. HMR_6337
   ADP [mitochondria] + dUDP [cytosol] -> ADP [cytosol] + dUDP [mitochondria]
   Genes: SLC25A19

2477. HMR_7839
   dATP [cytosol] + dUDP [mitochondria] -> dATP [mitochondria] + dUDP [cytosol]
   Genes: SLC25A19

2478. (reversible) (HMR_7808_REV)
   dTDP [mitochondria] + dUDP [cytosol] -> dTDP [cytosol] + dUDP [mitochondria]
   Genes: SLC25A19

2479. HMR_7815
   ATP [mitochondria] + dTDP [cytosol] -> ATP [cytosol] + dTDP [mitochondria]
   Genes: SLC25A19

2480. HMR_7827
   dTDP [mitochondria] + dUTP [cytosol] -> dTDP [cytosol] + dUTP [mitochondria]
   Genes: SLC25A19

2481. HMR_7816
   ADP [mitochondria] + dTDP [cytosol] -> ADP [cytosol] + dTDP [mitochondria]
   Genes: SLC25A19

2482. HMR_7836
   dTDP [mitochondria] + dTTP [cytosol] -> dTDP [cytosol] + dTTP [mitochondria]
   Genes: SLC25A19

2483. (reversible) (HMR_7818_REV)
   dGDP [mitochondria] + dTDP [cytosol] -> dGDP [cytosol] + dTDP [mitochondria]
   Genes: SLC25A19

2484. HMR_7848
   dATP [cytosol] + dTDP [mitochondria] -> dATP [mitochondria] + dTDP [cytosol]
   Genes: SLC25A19

2485. (reversible) (HMR_7820_REV)
   dADP [mitochondria] + dTDP [cytosol] -> dADP [cytosol] + dTDP [mitochondria]
   Genes: SLC25A19

2486. HMR_7850
   dGTP [cytosol] + dTDP [mitochondria] -> dGTP [mitochondria] + dTDP [cytosol]
   Genes: SLC25A19

2487. (reversible) (HMR_7822_REV)
   dCDP [mitochondria] + dTDP [cytosol] -> dCDP [cytosol] + dTDP [mitochondria]
   Genes: SLC25A19

2488. HMR_7842
   dCTP [cytosol] + dUDP [mitochondria] -> dCTP [mitochondria] + dUDP [cytosol]
   Genes: SLC25A19

2489. (reversible) (HMR_7810_REV)
   dGDP [mitochondria] + dUDP [cytosol] -> dGDP [cytosol] + dUDP [mitochondria]
   Genes: SLC25A19

2490. HMR_7849
   dGTP [cytosol] + dUDP [mitochondria] -> dGTP [mitochondria] + dUDP [cytosol]
   Genes: SLC25A19

2491. HMR_7853
   dATP [cytosol] + dGDP [mitochondria] -> dATP [mitochondria] + dGDP [cytosol]
   Genes: SLC25A19

2492. HMR_6438
   3-carboxy-alpha-chromanol [cytosol] -> 3-carboxy-alpha-chromanol [mitochondria]

2493. (reversible) (HMR_6438_REV)
   3-carboxy-alpha-chromanol [mitochondria] -> 3-carboxy-alpha-chromanol [cytosol]

2494. HMR_6902
   all-trans-decaprenyl-diphosphate [cytosol] -> all-trans-decaprenyl-diphosphate [mitochondria]

2495. (reversible) (HMR_6902_REV)
   all-trans-decaprenyl-diphosphate [mitochondria] -> all-trans-decaprenyl-diphosphate [cytosol]

2496. HMR_8356
   acetaldehyde [cytosol] -> acetaldehyde [mitochondria]

2497. (reversible) (HMR_8356_REV)
   acetaldehyde [mitochondria] -> acetaldehyde [cytosol]

2498. HMR 8505 (HMR_8505)
   lactaldehyde [cytosol] -> lactaldehyde [mitochondria]

2499. (reversible) (HMR_8505_REV)
   lactaldehyde [mitochondria] -> lactaldehyde [cytosol]

2500. HMR 8510 (HMR_8510)
   (R)-S-lactoylglutathione [cytosol] -> (R)-S-lactoylglutathione [mitochondria]

2501. (reversible) (HMR_8510_REV)
   (R)-S-lactoylglutathione [mitochondria] -> (R)-S-lactoylglutathione [cytosol]

2502. HMR_8562
   indole-3-acetaldehyde [cytosol] -> indole-3-acetaldehyde [mitochondria]

2503. (reversible) (HMR_8562_REV)
   indole-3-acetaldehyde [mitochondria] -> indole-3-acetaldehyde [cytosol]

2504. HMR 8776 (HMR_8776)
   hydroxypyruvate [cytosol] -> hydroxypyruvate [mitochondria]

2505. (reversible) (HMR_8776_REV)
   hydroxypyruvate [mitochondria] -> hydroxypyruvate [cytosol]

2506. HMR_8785
   imidazole-4-acetaldehyde [cytosol] -> imidazole-4-acetaldehyde [mitochondria]

2507. (reversible) (HMR_8785_REV)
   imidazole-4-acetaldehyde [mitochondria] -> imidazole-4-acetaldehyde [cytosol]

2508. HMR 1104 (HMR_1104)
   leukotriene B4 [cytosol] -> leukotriene B4 [peroxisome]

2509. (reversible) (HMR_1104_REV)
   leukotriene B4 [peroxisome] -> leukotriene B4 [cytosol]

2510. HMR_8915
   leukotriene B4 [cytosol] -> leukotriene B4 [endoplasmic reticulum]

2511. (reversible) (HMR_8915_REV)
   leukotriene B4 [endoplasmic reticulum] -> leukotriene B4 [cytosol]

2512. HMR_1443
   (R)-mevalonate [cytosol] -> (R)-mevalonate [peroxisome]
   Genes: SLC16A1

2513. (reversible) (HMR_1443_REV)
   (R)-mevalonate [peroxisome] -> (R)-mevalonate [cytosol]
   Genes: SLC16A1

2514. HMR_2407
   (6Z,9Z,12Z,15Z,18Z)-tetracosapentaenoyl-CoA [cytosol] -> (6Z,9Z,12Z,15Z,18Z)-tetracosapentaenoyl-CoA [peroxisome]
   Genes: ABCD1

2515. (reversible) (HMR_2407_REV)
   (6Z,9Z,12Z,15Z,18Z)-tetracosapentaenoyl-CoA [peroxisome] -> (6Z,9Z,12Z,15Z,18Z)-tetracosapentaenoyl-CoA [cytosol]
   Genes: ABCD1

2516. HMR_2509
   (6Z,9Z,12Z,15Z,18Z,21Z)-tetracosahexaenoyl-CoA [cytosol] -> (6Z,9Z,12Z,15Z,18Z,21Z)-tetracosahexaenoyl-CoA [peroxisome]
   Genes: ABCD1

2517. (reversible) (HMR_2509_REV)
   (6Z,9Z,12Z,15Z,18Z,21Z)-tetracosahexaenoyl-CoA [peroxisome] -> (6Z,9Z,12Z,15Z,18Z,21Z)-tetracosahexaenoyl-CoA [cytosol]
   Genes: ABCD1

2518. HMR 3018 (HMR_3018)
   tricosanoyl-CoA [cytosol] -> tricosanoyl-CoA [peroxisome]
   Genes: ABCD1

2519. (reversible) (HMR_3018_REV)
   tricosanoyl-CoA [peroxisome] -> tricosanoyl-CoA [cytosol]
   Genes: ABCD1

2520. HMR 3021 (HMR_3021)
   12,15,18,21-tetracosatetraenoyl-CoA [cytosol] -> 12,15,18,21-tetracosatetraenoyl-CoA [peroxisome]
   Genes: ABCD1

2521. (reversible) (HMR_3021_REV)
   12,15,18,21-tetracosatetraenoyl-CoA [peroxisome] -> 12,15,18,21-tetracosatetraenoyl-CoA [cytosol]
   Genes: ABCD1

2522. HMR_3022
   hexacosanoyl-CoA [cytosol] -> hexacosanoyl-CoA [peroxisome]
   Genes: ABCD1

2523. (reversible) (HMR_3022_REV)
   hexacosanoyl-CoA [peroxisome] -> hexacosanoyl-CoA [cytosol]
   Genes: ABCD1

2524. HMR_3024
   (9Z,12Z,15Z,18Z,21Z)-tetracosapentaenoyl-CoA [cytosol] -> (9Z,12Z,15Z,18Z,21Z)-tetracosapentaenoyl-CoA [peroxisome]
   Genes: ABCD1

2525. (reversible) (HMR_3024_REV)
   (9Z,12Z,15Z,18Z,21Z)-tetracosapentaenoyl-CoA [peroxisome] -> (9Z,12Z,15Z,18Z,21Z)-tetracosapentaenoyl-CoA [cytosol]
   Genes: ABCD1

2526. HMR_3025
   (9Z,12Z,15Z,18Z)-tetracosatetraenoyl-CoA [cytosol] -> (9Z,12Z,15Z,18Z)-tetracosatetraenoyl-CoA [peroxisome]
   Genes: ABCD1

2527. (reversible) (HMR_3025_REV)
   (9Z,12Z,15Z,18Z)-tetracosatetraenoyl-CoA [peroxisome] -> (9Z,12Z,15Z,18Z)-tetracosatetraenoyl-CoA [cytosol]
   Genes: ABCD1

2528. HMR_4393
   DHAP [cytosol] -> DHAP [peroxisome]

2529. (reversible) (HMR_4393_REV)
   DHAP [peroxisome] -> DHAP [cytosol]

2530. HMR_6928
   spermine [cytosol] -> spermine [peroxisome]

2531. (reversible) (HMR_6928_REV)
   spermine [peroxisome] -> spermine [cytosol]

2532. HMR_7590
   acylglycerone-phosphate [cytosol] -> acylglycerone-phosphate [peroxisome]

2533. (reversible) (HMR_7590_REV)
   acylglycerone-phosphate [peroxisome] -> acylglycerone-phosphate [cytosol]

2534. HMR_7596
   alkyl-glycerone-3-phosphate [cytosol] -> alkyl-glycerone-3-phosphate [peroxisome]

2535. (reversible) (HMR_7596_REV)
   alkyl-glycerone-3-phosphate [peroxisome] -> alkyl-glycerone-3-phosphate [cytosol]

2536. HMR_4274
   deamido-NAD [cytosol] -> deamido-NAD [nucleus]

2537. (reversible) (HMR_4274_REV)
   deamido-NAD [nucleus] -> deamido-NAD [cytosol]

2538. HMR_4535
   CMP-N-acetylneuraminate [cytosol] -> CMP-N-acetylneuraminate [nucleus]
   Genes: SLC35A1

2539. (reversible) (HMR_4535_REV)
   CMP-N-acetylneuraminate [nucleus] -> CMP-N-acetylneuraminate [cytosol]
   Genes: SLC35A1

2540. HMR_7693
   CMP [Golgi apparatus] + CMP-N-acetylneuraminate [cytosol] -> CMP [cytosol] + CMP-N-acetylneuraminate [Golgi apparatus]
   Genes: SLC35A1

2541. (reversible) (HMR_7693_REV)
   CMP [cytosol] + CMP-N-acetylneuraminate [Golgi apparatus] -> CMP [Golgi apparatus] + CMP-N-acetylneuraminate [cytosol]
   Genes: SLC35A1

2542. HMR 6617 (HMR_6617)
   thioredoxin [cytosol] -> thioredoxin [nucleus]

2543. (reversible) (HMR_6617_REV)
   thioredoxin [nucleus] -> thioredoxin [cytosol]

2544. HMR_7653
   5-pp-inspP5 [cytosol] -> 5-pp-inspP5 [nucleus]

2545. (reversible) (HMR_7653_REV)
   5-pp-inspP5 [nucleus] -> 5-pp-inspP5 [cytosol]

2546. HMR_7664
   biocytin [cytosol] -> biocytin [nucleus]

2547. (reversible) (HMR_7664_REV)
   biocytin [nucleus] -> biocytin [cytosol]

2548. HMR_8024
   L-lysine [cytosol] -> L-lysine [nucleus]

2549. (reversible) (HMR_8024_REV)
   L-lysine [nucleus] -> L-lysine [cytosol]

2550. HMR_8082
   cGMP [cytosol] -> cGMP [nucleus]

2551. (reversible) (HMR_8082_REV)
   cGMP [nucleus] -> cGMP [cytosol]

2552. HMR 8084 (HMR_8084)
   cGMP [cytosol] -> cGMP [Golgi apparatus]

2553. (reversible) (HMR_8084_REV)
   cGMP [Golgi apparatus] -> cGMP [cytosol]

2554. CGMP Transport (ATP-Dependent) (CGMPt)
   ATP [cytosol] + cGMP [cytosol] + H2O [cytosol] -> ADP [cytosol] + cGMP [extracellular] + H+ [cytosol] + Pi [cytosol]
   Genes: ABCC5 or ABCC4

2555. HMR_8639
   DNA [cytosol] -> DNA [nucleus]

2556. (reversible) (HMR_8639_REV)
   DNA [nucleus] -> DNA [cytosol]

2557. HMR_8828
   PI pool [cytosol] -> PI pool [nucleus]

2558. (reversible) (HMR_8828_REV)
   PI pool [nucleus] -> PI pool [cytosol]

2559. HMR_8840
   1D-myo-inositol-1,3,4,6-tetrakisphosphate [cytosol] -> 1D-myo-inositol-1,3,4,6-tetrakisphosphate [nucleus]

2560. (reversible) (HMR_8840_REV)
   1D-myo-inositol-1,3,4,6-tetrakisphosphate [nucleus] -> 1D-myo-inositol-1,3,4,6-tetrakisphosphate [cytosol]

2561. HMR_8844
   1D-myo-inositol-bisdiphosphate-tetrakisphosphate [cytosol] -> 1D-myo-inositol-bisdiphosphate-tetrakisphosphate [nucleus]

2562. (reversible) (HMR_8844_REV)
   1D-myo-inositol-bisdiphosphate-tetrakisphosphate [nucleus] -> 1D-myo-inositol-bisdiphosphate-tetrakisphosphate [cytosol]

2563. HMR_8638
   se-adenosylselenomethionine [cytosol] -> se-adenosylselenomethionine [nucleus]

2564. (reversible) (HMR_8638_REV)
   se-adenosylselenomethionine [nucleus] -> se-adenosylselenomethionine [cytosol]

2565. HMR 0831 (HMR_0831)
   GM1 [cytosol] -> GM1 [lysosome]

2566. (reversible) (HMR_0831_REV)
   GM1 [lysosome] -> GM1 [cytosol]

2567. HMR_0929
   PAPS [cytosol] -> PAPS [lysosome]

2568. (reversible) (HMR_0929_REV)
   PAPS [lysosome] -> PAPS [cytosol]

2569. HMR_7740
   PAPS [cytosol] -> PAPS [Golgi apparatus]
   Genes: SLC35B2

2570. (reversible) (HMR_7740_REV)
   PAPS [Golgi apparatus] -> PAPS [cytosol]
   Genes: SLC35B2

2571. HMR_7196
   H+ [cytosol] + N-acetylneuraminate [cytosol] -> H+ [lysosome] + N-acetylneuraminate [lysosome]
   Genes: SLC17A5

2572. (reversible) (HMR_7196_REV)
   H+ [lysosome] + N-acetylneuraminate [lysosome] -> H+ [cytosol] + N-acetylneuraminate [cytosol]
   Genes: SLC17A5

2573. HMR_7570
   hyaluronate [extracellular] -> hyaluronate [lysosome]

2574. HMR 7715 (HMR_7715)
   UMP [cytosol] -> UMP [lysosome]

2575. (reversible) (HMR_7715_REV)
   UMP [lysosome] -> UMP [cytosol]

2576. (reversible) (HMR_0918_REV)
   UDP-galactose [Golgi apparatus] + UMP [cytosol] -> UDP-galactose [cytosol] + UMP [Golgi apparatus]
   Genes: SLC35A3 or SLC35D2 or SLC35B4 or SLC35D2-HSD17B3

2577. HMR_0918
   UDP-galactose [cytosol] + UMP [Golgi apparatus] -> UDP-galactose [Golgi apparatus] + UMP [cytosol]
   Genes: SLC35A3 or SLC35D2 or SLC35B4 or SLC35D2-HSD17B3

2578. (reversible) (HMR_4125_REV)
   UDP-xylose [Golgi apparatus] + UMP [cytosol] -> UDP-xylose [cytosol] + UMP [Golgi apparatus]
   Genes: SLC35B4

2579. HMR_4125
   UDP-xylose [cytosol] + UMP [Golgi apparatus] -> UDP-xylose [Golgi apparatus] + UMP [cytosol]
   Genes: SLC35B4

2580. (reversible) (HMR_7204_REV)
   UDP-glucuronate [Golgi apparatus] + UMP [cytosol] -> UDP-glucuronate [cytosol] + UMP [Golgi apparatus]

2581. HMR_7204
   UDP-glucuronate [cytosol] + UMP [Golgi apparatus] -> UDP-glucuronate [Golgi apparatus] + UMP [cytosol]

2582. (reversible) (HMR_7433_REV)
   UDP-N-acetyl-D-galactosamine [Golgi apparatus] + UMP [cytosol] -> UDP-N-acetyl-D-galactosamine [cytosol] + UMP [Golgi apparatus]
   Genes: SLC35A2

2583. HMR_7433
   UDP-N-acetyl-D-galactosamine [cytosol] + UMP [Golgi apparatus] -> UDP-N-acetyl-D-galactosamine [Golgi apparatus] + UMP [cytosol]
   Genes: SLC35A2

2584. (reversible) (HMR_7434_REV)
   UDP-N-acetylglucosamine [Golgi apparatus] + UMP [cytosol] -> UDP-N-acetylglucosamine [cytosol] + UMP [Golgi apparatus]
   Genes: SLC35D2 or SLC35D2-HSD17B3

2585. HMR_7434
   UDP-N-acetylglucosamine [cytosol] + UMP [Golgi apparatus] -> UDP-N-acetylglucosamine [Golgi apparatus] + UMP [cytosol]
   Genes: SLC35D2 or SLC35D2-HSD17B3

2586. (reversible) (HMR_4880_REV)
   UDP-glucuronate [endoplasmic reticulum] + UMP [cytosol] -> UDP-glucuronate [cytosol] + UMP [endoplasmic reticulum]
   Genes: SLC35D1

2587. HMR_4880
   UDP-glucuronate [cytosol] + UMP [endoplasmic reticulum] -> UDP-glucuronate [endoplasmic reticulum] + UMP [cytosol]
   Genes: SLC35D1

2588. (No1) (HMR_7568No1)
   UDP-glucuronate [cytosol] + UDP-N-acetylglucosamine [cytosol] + 4027.52 prot_O00219 [extracellular] -> hyaluronan biosynthesis, precursor 1 [extracellular] + 2 UDP [cytosol]
   Genes: HAS3

2589. (No1) (HMR_7569No1)
   hyaluronan biosynthesis, precursor 1 [extracellular] + UDP-glucuronate [cytosol] + UDP-N-acetylglucosamine [cytosol] + 4027.52 prot_O00219 [extracellular] -> hyaluronate [extracellular] + 2 UDP [cytosol]
   Genes: HAS3

2590. HMR_4881
   UDP-N-acetylglucosamine [cytosol] + UMP [endoplasmic reticulum] -> UDP-N-acetylglucosamine [endoplasmic reticulum] + UMP [cytosol]
   Genes: SLC35D2 or SLC35D2-HSD17B3

2591. HMR 6385 (HMR_6385)
   UDP-galactose [cytosol] + UMP [endoplasmic reticulum] -> UDP-galactose [endoplasmic reticulum] + UMP [cytosol]
   Genes: SLC35A2

2592. HMR 7724 (HMR_7724)
   dTMP [cytosol] -> dTMP [lysosome]

2593. (reversible) (HMR_7724_REV)
   dTMP [lysosome] -> dTMP [cytosol]

2594. HMR 7727 (HMR_7727)
   GMP [cytosol] -> GMP [lysosome]

2595. (reversible) (HMR_7727_REV)
   GMP [lysosome] -> GMP [cytosol]

2596. (reversible) (HMR_7733_REV)
   GDP-L-fucose [Golgi apparatus] + GMP [cytosol] -> GDP-L-fucose [cytosol] + GMP [Golgi apparatus]
   Genes: SLC35C1

2597. HMR_7733
   GDP-L-fucose [cytosol] + GMP [Golgi apparatus] -> GDP-L-fucose [Golgi apparatus] + GMP [cytosol]
   Genes: SLC35C1

2598. HMR_8200
   alpha-GalNAc-globoside [cytosol] -> alpha-GalNAc-globoside [lysosome]

2599. (reversible) (HMR_8200_REV)
   alpha-GalNAc-globoside [lysosome] -> alpha-GalNAc-globoside [cytosol]

2600. HMR_8199
   alpha-GalNAc-globoside [cytosol] -> alpha-GalNAc-globoside [Golgi apparatus]

2601. (reversible) (HMR_8199_REV)
   alpha-GalNAc-globoside [Golgi apparatus] -> alpha-GalNAc-globoside [cytosol]

2602. HMR_8208
   sulfatide galactocerebroside [cytosol] -> sulfatide galactocerebroside [lysosome]

2603. (reversible) (HMR_8208_REV)
   sulfatide galactocerebroside [lysosome] -> sulfatide galactocerebroside [cytosol]

2604. HMR_8207
   sulfatide galactocerebroside [cytosol] -> sulfatide galactocerebroside [Golgi apparatus]

2605. (reversible) (HMR_8207_REV)
   sulfatide galactocerebroside [Golgi apparatus] -> sulfatide galactocerebroside [cytosol]

2606. HMR_8216
   digalactosylceramide [cytosol] -> digalactosylceramide [lysosome]

2607. (reversible) (HMR_8216_REV)
   digalactosylceramide [lysosome] -> digalactosylceramide [cytosol]

2608. HMR_8887
   glucuronate [cytosol] + H+ [cytosol] -> glucuronate [lysosome] + H+ [lysosome]
   Genes: SLC17A5

2609. (reversible) (HMR_8887_REV)
   glucuronate [lysosome] + H+ [lysosome] -> glucuronate [cytosol] + H+ [cytosol]
   Genes: SLC17A5

2610. HMR_8908
   H+ [cytosol] + L-iduronic acid [cytosol] -> H+ [lysosome] + L-iduronic acid [lysosome]
   Genes: SLC17A5

2611. (reversible) (HMR_8908_REV)
   H+ [lysosome] + L-iduronic acid [lysosome] -> H+ [cytosol] + L-iduronic acid [cytosol]
   Genes: SLC17A5

2612. HMR 7198 (HMR_7198)
   L-serine [lysosome] -> L-serine [endoplasmic reticulum]

2613. (reversible) (HMR_7198_REV)
   L-serine [endoplasmic reticulum] -> L-serine [lysosome]

2614. (reversible) (HMR_7432_REV)
   L-serine [lysosome] -> L-serine [Golgi apparatus]

2615. HMR 7432 (HMR_7432)
   L-serine [Golgi apparatus] -> L-serine [lysosome]

2616. HMR_7284
   L-asparagine [lysosome] -> L-asparagine [endoplasmic reticulum]

2617. (reversible) (HMR_7284_REV)
   L-asparagine [endoplasmic reticulum] -> L-asparagine [lysosome]

2618. HMR_0731
   ceramide pool [cytosol] -> ceramide pool [Golgi apparatus]
   Genes: CERT1

2619. HMR 8086 (HMR_8086)
   cAMP [cytosol] -> cAMP [Golgi apparatus]

2620. (reversible) (HMR_8086_REV)
   cAMP [Golgi apparatus] -> cAMP [cytosol]

2621. CAMP Transport (ATP-Dependent) (CAMPt)
   ATP [cytosol] + cAMP [cytosol] + H2O [cytosol] -> ADP [cytosol] + cAMP [extracellular] + H+ [cytosol] + Pi [cytosol]
   Genes: ABCC5 or ABCC4

2622. HMR_8145
   LacCer pool [cytosol] -> LacCer pool [Golgi apparatus]

2623. (reversible) (HMR_8145_REV)
   LacCer pool [Golgi apparatus] -> LacCer pool [cytosol]

2624. HMR 1311 (HMR_1311)
   prostaglandin H2 [cytosol] -> prostaglandin H2 [endoplasmic reticulum]

2625. (reversible) (HMR_1311_REV)
   prostaglandin H2 [endoplasmic reticulum] -> prostaglandin H2 [cytosol]

2626. HMR 1316 (HMR_1316)
   thromboxane B2 [cytosol] -> thromboxane B2 [endoplasmic reticulum]

2627. (reversible) (HMR_1316_REV)
   thromboxane B2 [endoplasmic reticulum] -> thromboxane B2 [cytosol]

2628. HMR_1672
   7alpha-hydroxycholest-4-en-3-one [cytosol] -> 7alpha-hydroxycholest-4-en-3-one [endoplasmic reticulum]

2629. (reversible) (HMR_1672_REV)
   7alpha-hydroxycholest-4-en-3-one [endoplasmic reticulum] -> 7alpha-hydroxycholest-4-en-3-one [cytosol]

2630. Transport of 7Alpha-Hydroxycholest-4-En-3-One, Active Transport (XOL7AONEATP)
   7alpha-hydroxycholest-4-en-3-one [cytosol] + ATP [cytosol] + H2O [cytosol] -> ADP [cytosol] + H+ [cytosol] + Pi [cytosol] + 7alpha-hydroxycholest-4-en-3-one [extracellular]
   Genes: ABCC3

2631. HMR_2554
   leukotriene B5 [cytosol] -> leukotriene B5 [endoplasmic reticulum]

2632. (reversible) (HMR_2554_REV)
   leukotriene B5 [endoplasmic reticulum] -> leukotriene B5 [cytosol]

2633. HMR_4878
   UDP-glucose [cytosol] -> UDP-glucose [endoplasmic reticulum]

2634. (reversible) (HMR_4878_REV)
   UDP-glucose [endoplasmic reticulum] -> UDP-glucose [cytosol]

2635. HMR_6386
   glucose-6-phosphate [cytosol] + Pi [endoplasmic reticulum] -> glucose-6-phosphate [endoplasmic reticulum] + Pi [cytosol]
   Genes: SLC37A4

2636. (reversible) (No1) (HMR_4856_REVNo1)
   glucose-6-phosphate [endoplasmic reticulum] + 8.3417e-08 prot_P06744 [extracellular] -> glucose-6-phosphate [cytosol]
   Genes: GPI

2637. (No1) (HMR_4856No1)
   glucose-6-phosphate [cytosol] + 8.3417e-08 prot_P06744 [extracellular] -> glucose-6-phosphate [endoplasmic reticulum]
   Genes: GPI

2638. HMR 6629 (HMR_6629)
   retinol [cytosol] -> retinol [endoplasmic reticulum]

2639. (reversible) (HMR_6629_REV)
   retinol [endoplasmic reticulum] -> retinol [cytosol]

2640. HMR_7262
   dolichol [cytosol] -> dolichol [endoplasmic reticulum]

2641. (reversible) (HMR_7262_REV)
   dolichol [endoplasmic reticulum] -> dolichol [cytosol]

2642. HMR_7963
   estrone-glucuronide [cytosol] -> estrone-glucuronide [endoplasmic reticulum]

2643. (reversible) (HMR_7963_REV)
   estrone-glucuronide [endoplasmic reticulum] -> estrone-glucuronide [cytosol]

2644. ABC Transporter (ESTRONEGLCt)
   ATP [cytosol] + estrone-glucuronide [cytosol] + H2O [cytosol] -> ADP [cytosol] + estrone-glucuronide [extracellular] + H+ [cytosol] + Pi [cytosol]
   Genes: ABCC3

2645. HMR_7966
   androsterone-glucuronide [cytosol] -> androsterone-glucuronide [endoplasmic reticulum]

2646. (reversible) (HMR_7966_REV)
   androsterone-glucuronide [endoplasmic reticulum] -> androsterone-glucuronide [cytosol]

2647. Glucuronidated Compound Transport (ANDRSTRNGLCte), EC 3.2.1.1
   androsterone-glucuronide [cytosol] + ATP [cytosol] + H2O [cytosol] -> ADP [cytosol] + androsterone-glucuronide [extracellular] + H+ [cytosol] + Pi [cytosol]
   Genes: ABCC1

2648. HMR_7981
   etiocholan-3alpha-ol-17-one 3-glucuronide [cytosol] -> etiocholan-3alpha-ol-17-one 3-glucuronide [endoplasmic reticulum]

2649. (reversible) (HMR_7981_REV)
   etiocholan-3alpha-ol-17-one 3-glucuronide [endoplasmic reticulum] -> etiocholan-3alpha-ol-17-one 3-glucuronide [cytosol]

2650. Glucuronidated Compound Transport (AHANDROSTANGLCte), EC 2.6.1.44
   ATP [cytosol] + etiocholan-3alpha-ol-17-one 3-glucuronide [cytosol] + H2O [cytosol] -> ADP [cytosol] + etiocholan-3alpha-ol-17-one 3-glucuronide [extracellular] + H+ [cytosol] + Pi [cytosol]
   Genes: ABCC1

2651. HMR_7985
   16-glucuronide-estriol [cytosol] -> 16-glucuronide-estriol [endoplasmic reticulum]

2652. (reversible) (HMR_7985_REV)
   16-glucuronide-estriol [endoplasmic reticulum] -> 16-glucuronide-estriol [cytosol]

2653. Glucuronidated Compound Transport (ESTRIOLGLCte), EC 2.7.7.14
   16-glucuronide-estriol [cytosol] + ATP [cytosol] + H2O [cytosol] -> 16-glucuronide-estriol [extracellular] + ADP [cytosol] + H+ [cytosol] + Pi [cytosol]
   Genes: ABCC1

2654. HMR_7989
   5alpha-dihydrotestosterone-glucuronide [cytosol] -> 5alpha-dihydrotestosterone-glucuronide [endoplasmic reticulum]

2655. (reversible) (HMR_7989_REV)
   5alpha-dihydrotestosterone-glucuronide [endoplasmic reticulum] -> 5alpha-dihydrotestosterone-glucuronide [cytosol]

2656. Glucuronidated Compound Transport (5ADTSTSTERONEGLCte)
   5alpha-dihydrotestosterone-glucuronide [cytosol] + ATP [cytosol] + H2O [cytosol] -> 5alpha-dihydrotestosterone-glucuronide [extracellular] + ADP [cytosol] + H+ [cytosol] + Pi [cytosol]
   Genes: ABCC1

2657. HMR_8234
   sphingosine-1-phosphate [cytosol] -> sphingosine-1-phosphate [endoplasmic reticulum]

2658. (reversible) (HMR_8234_REV)
   sphingosine-1-phosphate [endoplasmic reticulum] -> sphingosine-1-phosphate [cytosol]

2659. Export Mediated by ATP Binding Cassette (ABC) Transporters (SPHS1Pt2e), EC 3.6.3.44
   ATP [cytosol] + H2O [cytosol] + sphingosine-1-phosphate [cytosol] -> ADP [cytosol] + H+ [cytosol] + Pi [cytosol] + sphingosine-1-phosphate [extracellular]
   Genes: ABCC1 or ABCA1

2660. HMR_8239
   sphinganine-1-phosphate [cytosol] -> sphinganine-1-phosphate [endoplasmic reticulum]

2661. (reversible) (HMR_8239_REV)
   sphinganine-1-phosphate [endoplasmic reticulum] -> sphinganine-1-phosphate [cytosol]

2662. HMR_8350
   D-glucurono-6,3-lactone [cytosol] -> D-glucurono-6,3-lactone [endoplasmic reticulum]

2663. (reversible) (HMR_8350_REV)
   D-glucurono-6,3-lactone [endoplasmic reticulum] -> D-glucurono-6,3-lactone [cytosol]

2664. HMR_8851
   testosterone glucuronide [cytosol] -> testosterone glucuronide [endoplasmic reticulum]

2665. (reversible) (HMR_8851_REV)
   testosterone glucuronide [endoplasmic reticulum] -> testosterone glucuronide [cytosol]

2666. Glucuronidated Compound Transport (TSTSTERONEGLCte), EC 1.8.1.9
   ATP [cytosol] + H2O [cytosol] + testosterone glucuronide [cytosol] -> ADP [cytosol] + H+ [cytosol] + Pi [cytosol] + testosterone glucuronide [extracellular]
   Genes: ABCC1

2667. O-Acetylcarnintine Transport into Mitochondria via Diffusion (ACRNtm), EC 3.1.3.2
   O-acetylcarnitine [cytosol] -> O-acetylcarnitine [mitochondria]
   Genes: SLC25A20

2668. O-Acetylcarnintine Transport into Mitochondria via Diffusion (reversible) (ACRNtm_REV), EC 3.1.3.2
   O-acetylcarnitine [mitochondria] -> O-acetylcarnitine [cytosol]
   Genes: SLC25A20

2669. Transport of O-Acetylcarnitine (ACRNte)
   Na+ [cytosol] + O-acetylcarnitine [cytosol] -> Na+ [extracellular] + O-acetylcarnitine [extracellular]
   Genes: SLC22A5

2670. Transport of O-Acetylcarnitine (reversible) (ACRNte_REV)
   Na+ [extracellular] + O-acetylcarnitine [extracellular] -> Na+ [cytosol] + O-acetylcarnitine [cytosol]
   Genes: SLC22A5

2671. Transport of Acetylcarnitine from Peroxisomes to Cytosol (reversible) (C2tcx_REV)
   O-acetylcarnitine [cytosol] -> O-acetylcarnitine [peroxisome]
   Genes: SLC25A20

2672. Transport of Acetylcarnitine from Peroxisomes to Cytosol (C2tcx)
   O-acetylcarnitine [peroxisome] -> O-acetylcarnitine [cytosol]
   Genes: SLC25A20

2673. Bilirubin Beta-Diglucuronide Transport Mdr (BILDGLCURte)
   ATP [cytosol] + bilirubin-bisglucuronoside [cytosol] + H2O [cytosol] -> ADP [cytosol] + bilirubin-bisglucuronoside [extracellular] + H+ [cytosol] + Pi [cytosol]
   Genes: ABCC2 or ABCC1 or ABCC3

2674. Glucuronidated Compound Transport (BILDGLCURtr)
   bilirubin-bisglucuronoside [cytosol] -> bilirubin-bisglucuronoside [endoplasmic reticulum]

2675. ATP-Binding Cassette (ABC) Tcdb:3.A.1.208.9 (r0813), EC 1.14.13.70
   ATP [endoplasmic reticulum] + bilirubin-bisglucuronoside [endoplasmic reticulum] + H2O [endoplasmic reticulum] -> ADP [endoplasmic reticulum] + bilirubin-bisglucuronoside [extracellular] + H+ [endoplasmic reticulum] + Pi [endoplasmic reticulum]
   Genes: ABCC3

2676. Glucuronidated Compound Transport (reversible) (BILDGLCURtr_REV)
   bilirubin-bisglucuronoside [endoplasmic reticulum] -> bilirubin-bisglucuronoside [cytosol]

2677. Bilirubin Monoglucuronide Transport Mdr (BILGLCURte)
   ATP [cytosol] + bilirubin-monoglucuronoside [cytosol] + H2O [cytosol] -> ADP [cytosol] + bilirubin-monoglucuronoside [extracellular] + H+ [cytosol] + Pi [cytosol]
   Genes: ABCC1

2678. Glucuronidated Compound Transport (BILGLCURtr)
   bilirubin-monoglucuronoside [cytosol] -> bilirubin-monoglucuronoside [endoplasmic reticulum]

2679. Glucuronidated Compound Transport (reversible) (BILGLCURtr_REV)
   bilirubin-monoglucuronoside [endoplasmic reticulum] -> bilirubin-monoglucuronoside [cytosol]

2680. Bile Acid Intracellular Transport (DGCHOLte), EC 1.14.19.1
   glycochenodeoxycholate [extracellular] -> glycochenodeoxycholate [cytosol]

2681. Bile Acid Intracellular Transport (reversible) (DGCHOLte_REV), EC 1.14.19.1
   glycochenodeoxycholate [cytosol] -> glycochenodeoxycholate [extracellular]

2682. Lipid, Flip-Flop Intracellular Transport (FRDPtr), EC 6.3.2.17
   farnesyl-PP [peroxisome] -> farnesyl-PP [endoplasmic reticulum]

2683. Lipid, Flip-Flop Intracellular Transport (reversible) (FRDPtr_REV), EC 6.3.2.17
   farnesyl-PP [endoplasmic reticulum] -> farnesyl-PP [peroxisome]

2684. Bile Acid Intracellular Transport (GCHOLAte), EC 2.4.1.88
   glycocholate [extracellular] -> glycocholate [cytosol]

2685. ABC Bile Acid Transporter (GCHOLAt3)
   ATP [cytosol] + glycocholate [cytosol] + H2O [cytosol] -> ADP [cytosol] + glycocholate [extracellular] + H+ [cytosol] + Pi [cytosol]
   Genes: ABCC3

2686. Bile Acid Intracellular Transport (reversible) (GCHOLAte_REV), EC 2.4.1.88
   glycocholate [cytosol] -> glycocholate [extracellular]

2687. Transport of Pristanal, Peroxisomal (PRISTANALtx)
   2(S)-pristanal [peroxisome] -> 2(S)-pristanal [cytosol]

2688. Transport of Pristanal, Peroxisomal (reversible) (PRISTANALtx_REV)
   2(S)-pristanal [cytosol] -> 2(S)-pristanal [peroxisome]

2689. Ser/Thr Transport (from Golgi to Lysosome) (Ser_Thrtg)
   Protein-Linked Serine Or Threonine Residue (O-Glycosylation Site) [Golgi apparatus] -> Protein-Linked Serine Or Threonine Residue (O-Glycosylation Site) [lysosome]

2690. Ser/Thr Transport (from Golgi to Lysosome) (reversible) (Ser_Thrtg_REV)
   Protein-Linked Serine Or Threonine Residue (O-Glycosylation Site) [lysosome] -> Protein-Linked Serine Or Threonine Residue (O-Glycosylation Site) [Golgi apparatus]

2691. Bile Acid Intracellular Transport (TDCHOLAte), EC 4.2.1.17
   taurochenodeoxycholate [extracellular] -> taurochenodeoxycholate [cytosol]

2692. Bile Acid Intracellular Transport (reversible) (TDCHOLAte_REV), EC 4.2.1.17
   taurochenodeoxycholate [cytosol] -> taurochenodeoxycholate [extracellular]

2693. 24 Trihydroxy Cholesterol Transport (XOLTRI24te), EC 6.2.1.7
   cholest-5-ene-3beta,7alpha,24(S)-triol [cytosol] -> cholest-5-ene-3beta,7alpha,24(S)-triol [extracellular]

2694. 24 Trihydroxy Cholesterol Transport (reversible) (XOLTRI24te_REV), EC 6.2.1.7
   cholest-5-ene-3beta,7alpha,24(S)-triol [extracellular] -> cholest-5-ene-3beta,7alpha,24(S)-triol [cytosol]

2695. ATP-Binding Cassette (ABC) Tcdb:3.A.1.211.1 (r1527), EC 1.3.1.27
   ATP [cytosol] + decanoic acid [cytosol] + H2O [cytosol] -> ADP [cytosol] + decanoic acid [extracellular] + H+ [cytosol] + Pi [cytosol]
   Genes: ABCA1

2696. (arm) (arm_HMR_0179)
   decanoic acid -> pmet_HMR_0179  (extracellular)
   Genes: SLC27A1 or FABP5 or SLC27A4 or FABP6

2697. (No1) (HMR_0179No1)
   4.6296e-05 prot_Q6PCB7 [extracellular] + pmet_HMR_0179 [extracellular] -> decanoic acid [cytosol]
   Genes: SLC27A1

2698. (reversible) (arm) (arm_HMR_0179_REV)
   decanoic acid -> pmet_HMR_0179_REV  (cytosol)
   Genes: SLC27A1 or FABP5 or SLC27A4 or FABP6

2699. (reversible) (No1) (HMR_0179_REVNo1)
   4.6296e-05 prot_Q6PCB7 [extracellular] + pmet_HMR_0179_REV [cytosol] -> decanoic acid [extracellular]
   Genes: SLC27A1

2700. (reversible) (No2) (HMR_0179_REVNo2)
   4.6296e-05 prot_Q01469 [extracellular] + pmet_HMR_0179_REV [cytosol] -> decanoic acid [extracellular]
   Genes: FABP5

2701. (reversible) (No3) (HMR_0179_REVNo3)
   4.6296e-05 prot_Q6P1M0 [extracellular] + pmet_HMR_0179_REV [cytosol] -> decanoic acid [extracellular]
   Genes: SLC27A4

2702. (reversible) (No4) (HMR_0179_REVNo4)
   4.6296e-05 prot_P51161 [extracellular] + pmet_HMR_0179_REV [cytosol] -> decanoic acid [extracellular]
   Genes: FABP6

2703. (No2) (HMR_0179No2)
   4.6296e-05 prot_Q01469 [extracellular] + pmet_HMR_0179 [extracellular] -> decanoic acid [cytosol]
   Genes: FABP5

2704. (No3) (HMR_0179No3)
   4.6296e-05 prot_Q6P1M0 [extracellular] + pmet_HMR_0179 [extracellular] -> decanoic acid [cytosol]
   Genes: SLC27A4

2705. (No4) (HMR_0179No4)
   4.6296e-05 prot_P51161 [extracellular] + pmet_HMR_0179 [extracellular] -> decanoic acid [cytosol]
   Genes: FABP6

2706. ATP-Binding Cassette (ABC) Tcdb:3.A.1.208.15 (r1533), EC 2.3.1.86
   ATP [cytosol] + H2O [cytosol] + S-glutathionyl-ethacrynic acid [cytosol] -> ADP [cytosol] + H+ [cytosol] + Pi [cytosol] + S-glutathionyl-ethacrynic acid [extracellular]
   Genes: ABCC5

2707. ATP-Binding Cassette (ABC) Tcdb:3.A.1.203.1 (r2517)
   3alpha,7alpha,12alpha-trihydroxy-5beta-cholestanate [cytosol] + ATP [cytosol] + H2O [cytosol] -> 3alpha,7alpha,12alpha-trihydroxy-5beta-cholestanate [peroxisome] + ADP [cytosol] + H+ [cytosol] + Pi [cytosol]
   Genes: ABCD3

2708. ATP-Binding Cassette (ABC) Tcdb:3.A.1.203.1 (r2518)
   3alpha,7alpha-dihydroxy-5beta-cholestanate [cytosol] + ATP [cytosol] + H2O [cytosol] -> 3alpha,7alpha-dihydroxy-5beta-cholestanate [peroxisome] + ADP [cytosol] + H+ [cytosol] + Pi [cytosol]
   Genes: ABCD3

2709. Transport of Dimethylnonanoylcarnitine from Peroxisomes to Cytosol (C9BRxtc)
   4,8-dimethylnonanoylcarnitine [peroxisome] -> 4,8-dimethylnonanoylcarnitine [cytosol]
   Genes: SLC25A20

2710. Transport of Dimethylnonanoylcarnitine from Peroxisomes to Cytosol (reversible) (C9BRxtc_REV)
   4,8-dimethylnonanoylcarnitine [cytosol] -> 4,8-dimethylnonanoylcarnitine [peroxisome]
   Genes: SLC25A20

2711. Transport of Phytanoylcoa from Cytosol to Peroxisomes. (SCP21cx)
   ATP [cytosol] + H2O [cytosol] + phytanoyl-CoA [cytosol] -> ADP [cytosol] + H+ [cytosol] + phytanoyl-CoA [peroxisome] + Pi [cytosol]
   Genes: ABCD3

2712. (reversible) (No1) (HMR_3481_REVNo1)
   phytanoyl-CoA [peroxisome] + 1.4172e-07 prot_P22307 [extracellular] -> phytanoyl-CoA [cytosol]
   Genes: SCP2